AGORA2 Bacteroides dorei CL03T12C01: Tyrosine metabolism
Organism: Bacteroides dorei CL03T12C01
10 reactions and 36 genes.

- 3,4-Dihydroxymandelaldehyde + H+ + NADH <-> 3,4-Dihydroxyphenylethyleneglycol + NAD+ in the cytosol. 3, 4-Dihydroxyphenylethyleneglycol:NAD+ Oxidoreductase (EC 1.1.1.1), encoded by ABI39_RS03515 or GKD17_RS19940 or ABI39_RS07615 or WP_007845947.1.
- 2-Hydroxyhepta-2-4-dienedioate <-> 2-Oxohept-3-ene-1,7-dioate in the cytosol. 2-hydroxyhepta-2,4-diene-1,7-dioate isomerase (EC 4.1.1.68), encoded by GKD17_RS01910.
- L-Arogenate + NAD+ <-> CO2 + NADH + L-tyrosine in the cytosol. Arogenate dehydrogenase (NAD+) (EC 1.3.1.43), encoded by 997877.3.1543_24.peg.
- S-Adenosyl-L-methionine + NADPH + L-tyrosine <-> 5-Deoxyadenosine + H+ + Iminoglycine + L-methionine + NADP+ + p-Cresol in the cytosol. 2-iminoacetate synthase, encoded by 997877.3.24.peg.
- 2-Oxoglutarate + L-tyrosine <-> 3-(4-hydroxyphenyl)pyruvate + L-glutamate in the cytosol. Tyrosine Transaminase (EC 2.6.1.1, 2.6.1.5, 2.6.1.57, 2.6.1.9), encoded by 997877.3.1267_20.peg or 997877.3.1354_21.peg or 997877.3.1541_16_21.peg or 997877.3.1541_16_21.peg or 997877.3.1693_21.peg or 997877.3.1861_21.peg or 997877.3.1862_21.peg.
- Maleylpyruvate <-> 3-Fumarylpyruvate in the cytosol. 3-Maleylpyruvate cis-trans-isomerase, encoded by WP_007843667.1 or GKD17_RS06760 or GKD17_RS01270 or GKD17_RS06710 or GKD17_RS01275 or WP_007830855.1 or GKD17_RS22760.
- NAD+ + Prephenate -> 3-(4-hydroxyphenyl)pyruvate + CO2 + NADH in the cytosol. prephenate dehydrogenase (EC 1.3.1.12), encoded by 997877.3.1543_24.peg.
- NADP+ + Prephenate -> 3-(4-hydroxyphenyl)pyruvate + CO2 + NADPH in the cytosol. PrephenateNADP+ oxidoreductase(decarboxylating) (EC 1.3.1.13), encoded by ABI39_RS10495.
- ATP + H+ + Protein tyrosine <-> Protein Tyrosine Phosphate + ADP in the cytosol. ATP:[protein]-L-tyrosine O-phosphotransferase (receptor-type), encoded by WP_032942935.1 or GKD17_RS13885 or GKD17_RS12670 or WP_008673108.1 or GKD17_RS02285 or WP_032950600.1 or WP_007852358.1 or WP_007854690.1 or WP_007855464.1 or WP_007839983.1 or GKD17_RS02290 or WP_007851734.1 or GKD17_RS17810 or WP_007853198.1.
- S-Adenosyl-L-methionine + Tyramine -> N-methyltyraminium + S-Adenosyl-L-homocysteine + H+ in the cytosol. Catechol O-Methyltransferase (EC 2.1.1.6), encoded by ABI39_RS15520.